Aliivibrio_sp_A26_bc70_testmultiplegenomes (TheMEMOLab/SalmonMicrobialGenomeAtlas_SMGA): superpathway of chorismate metabolism
Organism: an organism or community that the file does not name
5 reactions and 4 genes.
The model file names no subsystems; reactions are grouped by the subsystem or pathway that their identifiers have in BiGG, VMH, KEGG or MetaCyc, so a group may be only a fragment of its pathway.

1. GTP 7 8 8 9 dihydrolase (R_rxn00299), EC 3.5.4.16
   H2O + GTP => H+ + Formate + 2-Amino-4-hydroxy-6-(erythro-1,2,3-trihydroxypropyl)dihydropteridine triphosphate  (cytosol)
   Genes: Aliivibrio_sp._A26_bc70__testmultiplegenomes.RAST.CDS.1095

2. 1 4 dihydroxy 2 naphthoate octaprenyltransferase (R_rxn08333), EC 2.5.1.74
   1,4-Dihydroxy-2-naphthoate + All-trans-Octaprenyl diphosphate => Diphosphate + CO2 + 2-Demethylmenaquinol 8  (cytosol)
   Genes: Aliivibrio_sp._A26_bc70__testmultiplegenomes.RAST.CDS.2680

3. ADOMET DMK METHYLTRANSFER RXNc (R_rxn08130), EC 2.1.1.163
   S-Adenosyl-L-methionine + 2-Demethylmenaquinol 8 <=> H+ + S-Adenosyl-L-homocysteine + Menaquinol 8  (cytosol)
   Genes: Aliivibrio_sp._A26_bc70__testmultiplegenomes.RAST.CDS.67

4. 5 demethylubiquinone 8 methyltransferase (R_rxn08353), EC 2.1.1.64
   S-Adenosyl-L-methionine + 2-Octaprenyl-3-methyl-5-hydroxy-6-methoxy-1,4-benzoquinol <=> H+ + S-Adenosyl-L-homocysteine + Ubiquinol-8  (cytosol)
   Genes: Aliivibrio_sp._A26_bc70__testmultiplegenomes.RAST.CDS.1647

5. 2 OCTAPRENYL METHOXY BENZOQ METH RXNc (R_rxn09039), EC 2.1.1.201
   S-Adenosyl-L-methionine + 2-Octaprenyl-6-methoxy-1,4-benzoquinol <=> H+ + S-Adenosyl-L-homocysteine + 2-Octaprenyl-3-methyl-6-methoxy- 1,4-benzoquinol  (cytosol)
   Genes: Aliivibrio_sp._A26_bc70__testmultiplegenomes.RAST.CDS.67

Genes: Aliivibrio_sp._A26_bc70__testmultiplegenomes.RAST.CDS.1095, Aliivibrio_sp._A26_bc70__testmultiplegenomes.RAST.CDS.67, Aliivibrio_sp._A26_bc70__testmultiplegenomes.RAST.CDS.2680, Aliivibrio_sp._A26_bc70__testmultiplegenomes.RAST.CDS.1647